halo_metacycmodel_50 (Halo-GEM): glyoxylate assimilation
Organism: an organism that the file does not name
4 reactions and 5 genes.

1. malonic semialdehyde reductase;malonate semialdehyde reductase;3-hydroxypropionate:NADP+ oxidoreductase, EC 1.1.1.298
   3-oxopropanoate + NADPH + H+ => 3-hydroxypropanoate + NADP+  (system)
   Genes: g0484

2. 3-hydroxypropionyl-CoA dehydratase;D-specific acryloyl-CoA hydratase, EC 4.2.1.116
   3-hydroxypropanoyl-CoA <=> acryloyl-CoA + H2O  (system)
   Genes: g1729

3. acetyl-CoA carboxyltransferase;acetyl-CoA carboxylase;acetyl-CoA carboxytransferase;acetyl/propionyl-coa carboxylase alpha chain;Biotin carboxylase;acetyl CoA carboxytransferase, EC 2.1.3.15
   acetyl-CoA + a [BCCP dimer]-N6-carboxybiotinyl-L-lysine => malonyl-CoA + a [BCCP dimer]-N6-biotinyl-L-lysine  (system)
   Genes: g2476 or g3638

4. biotin carboxylase;Biotin carboxylase, EC 6.3.4.14
   ATP + hydrogencarbonate + a [BCCP dimer]-N6-biotinyl-L-lysine => ADP + H+ + phosphate + a [BCCP dimer]-N6-carboxybiotinyl-L-lysine  (system)
   Genes: g0079

Genes: g0484, g2476, g3638, g0079, g1729